Benzoate degradation in Alloiococcus otitis ATCC 51267
Subsystem of 883081.3 (emmamglass/ProbioticsAndWomensHealth), a genome-scale metabolic model of Alloiococcus otitis ATCC 51267. It holds 6 reactions and 6 genes.
The model file names no subsystems; reactions are grouped by the subsystem or pathway that their identifiers have in BiGG, VMH, KEGG or MetaCyc, so a group may be only a fragment of its pathway.
Identifiers like crn:CAR_c16350 are KEGG genes, often of other species, which seem to stand in for this genome's matching genes.

1. 3-hydroxypimeloyl-CoA:NAD+ oxidoreductase, EC 1.1.1.259
   3-Hydroxypimelyl-CoA + NAD <-> 3-Ketopimelyl-CoA + NADH + H+  (cytosol)
   Genes: crn:CAR_c16350

2. dicarboxylate 3oxoacyl-coa thiolase (c7:0), EC 2.3.1.-
   3-Ketopimelyl-CoA + CoA <-> Acetyl-CoA + Glutaryl-CoA  (cytosol)
   Genes: avs:AWM76_09210 or crn:CAR_c16340

3. Catechol:oxygen 2,3-oxidoreductase(decyclizing), EC 1.13.11.2
   Catechol + O2 -> 2-Hydroxymuconic semialdehyde + H+  (cytosol)
   Genes: crn:CAR_c17130

4. 2,3-dihydroxybenzenesulfonate 2,3-dioxygenase, EC 1.13.11.2
   3-Sulfocatechol + H2O + O2 -> Sulfite + 2-Hydroxymuconate + 2 H+  (cytosol)
   Genes: crn:CAR_c17130

5. (S)-3-Hydroxybutanoyl-CoA:NADP+ oxidoreductase, EC 1.1.1.157
   NADPH + H+ + Acetoacetyl-CoA <-> NADP + (S)-3-Hydroxybutyryl-CoA  (cytosol)
   Genes: sdo:SD1155_03670

6. 4-Carboxymethylbut-3-en-4-olide enol-lactonohydrolase, EC 3.1.1.24
   3-oxoadipate-enol-lactone + H2O <-> 3-Oxoadipate + H+  (cytosol)
   Genes: bfn:OI25_7285